A KEGG organism pathway
Organism: Shewanella carassii (Prokaryotes > Bacteria > other Gammaproteobacteria > Shewanella)
Projected from a reference pathway through KEGG orthologs, so not all of it need apply to this organism.
Only part of this genome's gene assignments is listed here.

Reaction sequence 1:
1. ADP => dADP. dADP + Thioredoxin disulfide + H2O <=> Thioredoxin + ADP (R02017, EC 1.17.4.1). Catalysed by ribonucleoside-diphosphate reductase alpha chain: nrdA (TUM17387_19440); ribonucleoside-diphosphate reductase beta chain: nrdB (TUM17387_19430).
2. dADP <=> dATP. ATP + dADP <=> ADP + dATP (R01137, EC 2.7.4.6). Catalysed by nucleoside-diphosphate kinase: ndk (TUM17387_15090).
3. New starting compound: GDP => dGDP. dGDP + Thioredoxin disulfide + H2O <=> GDP + Thioredoxin (R02019, EC 1.17.4.1). Catalysed by ribonucleoside-diphosphate reductase alpha chain: nrdA; ribonucleoside-diphosphate reductase beta chain: nrdB.
4. dGDP <=> dGTP. ATP + dGDP <=> ADP + dGTP (R01857, EC 2.7.4.6). Catalysed by nucleoside-diphosphate kinase: ndk.
5. New starting compound: CDP => dCDP. dCDP + Thioredoxin disulfide + H2O <=> Thioredoxin + CDP (R02024, EC 1.17.4.1). Catalysed by ribonucleoside-diphosphate reductase alpha chain: nrdA; ribonucleoside-diphosphate reductase beta chain: nrdB.
6. dCDP <=> dCTP. ATP + dCDP <=> ADP + dCTP (R02326, EC 2.7.4.6). Catalysed by nucleoside-diphosphate kinase: ndk.
7. New starting compound: UDP <=> dUDP. dUDP + Thioredoxin disulfide + H2O <=> Thioredoxin + UDP (R02018, EC 1.17.4.1). Catalysed by ribonucleoside-diphosphate reductase alpha chain: nrdA; ribonucleoside-diphosphate reductase beta chain: nrdB.
8. dUDP <=> dUTP. ATP + dUDP <=> ADP + dUTP (R02331, EC 2.7.4.6). Catalysed by nucleoside-diphosphate kinase: ndk.

Reaction sequence 2:
1. UDP <=> dUDP. Reaction R02018 (nrdA, nrdB), as in step 7 of reaction sequence 1.
2. dUDP <=> dUTP. Reaction R02331 (ndk), as in step 8 of reaction sequence 1.
3. dUTP => dUMP. dUTP + H2O <=> dUMP + Diphosphate (R02100, EC 3.6.1.23). Catalysed by dUTP diphosphatase: dut (TUM17387_03330).
4. dUMP => dTMP. dUMP + 5,10-Methylenetetrahydrofolate <=> Dihydrofolate + dTMP (R02101, EC 2.1.1.45). Catalysed by thymidylate synthase: thyA (TUM17387_11180), TUM17387_13800.
5. dTMP => dTDP. ATP + dTMP <=> ADP + dTDP (R02094, EC 2.7.4.9). Catalysed by dTMP kinase: tmk (TUM17387_17860).
6. dTDP <=> dTTP. ATP + dTDP <=> ADP + dTTP (R02093, EC 2.7.4.6). Catalysed by nucleoside-diphosphate kinase: ndk.

Reaction sequence 3:
1. IMP => Xanthosine 5'-phosphate. IMP + NAD+ + H2O <=> Xanthosine 5'-phosphate + NADH + H+ (R01130, EC 1.1.1.205). Catalysed by IMP dehydrogenase: guaB (TUM17387_26090).
2. Xanthosine 5'-phosphate => GMP. ATP + Xanthosine 5'-phosphate + Ammonia <=> AMP + Diphosphate + GMP (R01230, EC 6.3.5.2). Catalysed by GMP synthase (glutamine-hydrolysing): guaA (TUM17387_26080). Alternatively: ATP + Xanthosine 5'-phosphate + L-Glutamine + H2O <=> AMP + Diphosphate + GMP + L-Glutamate (R01231, EC 6.3.5.2). Catalysed by GMP synthase (glutamine-hydrolysing): guaA.
3. GMP <=> GDP. ATP + GMP <=> ADP + GDP (R00332, EC 2.7.4.8). Catalysed by guanylate kinase: gmk (TUM17387_35880).
4. GDP <=> GTP. ATP + GDP <=> ADP + GTP (R00330, EC 2.7.4.6). Catalysed by nucleoside-diphosphate kinase: ndk.

Reaction sequence 4:
1. UMP <=> UDP. ATP + UMP <=> ADP + UDP (R00158, EC 2.7.4.22). Catalysed by uridylate kinase: pyrH (TUM17387_27490).
2. UDP <=> UTP. ATP + UDP <=> ADP + UTP (R00156, EC 2.7.4.6). Catalysed by nucleoside-diphosphate kinase: ndk.
3. UTP => CTP. ATP + UTP + Ammonia <=> ADP + Orthophosphate + CTP (R00571, EC 6.3.4.2). Catalysed by CTP synthase: pyrG (TUM17387_12410). Alternatively: ATP + UTP + L-Glutamine + H2O <=> ADP + Orthophosphate + CTP + L-Glutamate (R00573, EC 6.3.4.2). Catalysed by CTP synthase: pyrG.
4. CTP <=> CDP. ATP + CDP <=> ADP + CTP (R00570, EC 2.7.4.6). Catalysed by nucleoside-diphosphate kinase: ndk.

Reaction sequence 5:
1. IMP => N6-(1,2-Dicarboxyethyl)-AMP. GTP + IMP + L-Aspartate <=> GDP + Orthophosphate + N6-(1,2-Dicarboxyethyl)-AMP (R01135, EC 6.3.4.4). Catalysed by adenylosuccinate synthase: purA_1 (TUM17387_05740), purA_2 (TUM17387_26020).
2. N6-(1,2-Dicarboxyethyl)-AMP => AMP. N6-(1,2-Dicarboxyethyl)-AMP <=> Fumarate + AMP (R01083, EC 4.3.2.2). Catalysed by adenylosuccinate lyase: purB (TUM17387_17000).
3. AMP <=> ADP. ATP + AMP <=> 2 ADP (R00127, EC 2.7.4.3). Catalysed by adenylate kinase: adk (TUM17387_15250).
4. ADP <=> ATP. ATP + NDP <=> ADP + Nucleoside triphosphate (R00331, EC 2.7.4.6). Catalysed by nucleoside-diphosphate kinase: ndk.

Reaction sequence 6 (genes listed for only part of it):
1. AMP => IMP. Reaction R00181.
2. IMP => Inosine. IMP + H2O <=> Inosine + Orthophosphate (R01126, EC 3.1.3.5). Catalysed by 5'-nucleotidase: TUM17387_26200; 5'-nucleotidase: nagD (TUM17387_23720); 5'/3'-nucleotidase: surE (TUM17387_12470); 5'-nucleotidase / UDP-sugar diphosphatase: ushA (TUM17387_17390).
3. From the substrate of step 1: AMP => Adenosine. AMP + H2O <=> Adenosine + Orthophosphate (R00183, EC 3.1.3.5). Catalysed by 5'-nucleotidase: TUM17387_26200; 5'-nucleotidase: nagD; 5'/3'-nucleotidase: surE; 5'-nucleotidase / UDP-sugar diphosphatase: ushA.
4. Adenosine => Inosine. Adenosine + H2O <=> Inosine + Ammonia (R01560, EC 3.5.4.4). Catalysed by adenosine deaminase: add (TUM17387_00410); purine-nucleoside/S-methyl-5'-thioadenosine phosphorylase / adenosine deaminase: yfiH (TUM17387_09130).
5. Inosine <=> Hypoxanthine. Inosine + Orthophosphate <=> Hypoxanthine + alpha-D-Ribose 1-phosphate (R01863, EC 2.4.2.1). Catalysed by purine-nucleoside phosphorylase: deoD-1 (TUM17387_06500), deoD2 (TUM17387_28740); purine-nucleoside/S-methyl-5'-thioadenosine phosphorylase / adenosine deaminase: yfiH.
6. Hypoxanthine => Xanthine. Reaction R01768 or R01769.
7. Xanthine => Urate. Reaction R02103 or R02107.

Reaction sequence 7 (genes listed for only part of it):
1. GMP => Guanosine. GMP + H2O <=> Guanosine + Orthophosphate (R01227, EC 3.1.3.5). Catalysed by 5'-nucleotidase: TUM17387_26200; 5'-nucleotidase: nagD; 5'/3'-nucleotidase: surE; 5'-nucleotidase / UDP-sugar diphosphatase: ushA.
2. Guanosine <=> Guanine. Guanosine + Orthophosphate <=> Guanine + alpha-D-Ribose 1-phosphate (R02147, EC 2.4.2.1). Catalysed by purine-nucleoside phosphorylase: deoD-1, deoD2; purine-nucleoside/S-methyl-5'-thioadenosine phosphorylase / adenosine deaminase: yfiH.
3. Guanine => Xanthine. Reaction R01676.
4. Xanthine => Urate. Reaction R02103 or R02107.

Further reactions:
* AMP => Adenine. AMP + H2O <=> Adenine + D-Ribose 5-phosphate (R00182, EC 3.2.2.4). Catalysed by pyrimidine/purine-5'-nucleotide nucleosidase: TUM17387_12220.
* Adenine <=> AMP. AMP + Diphosphate <=> Adenine + 5-Phospho-alpha-D-ribose 1-diphosphate (R00190, EC 2.4.2.7). Catalysed by adenine phosphoribosyltransferase: apt (TUM17387_15190).
* Hypoxanthine => IMP. IMP + Diphosphate <=> Hypoxanthine + 5-Phospho-alpha-D-ribose 1-diphosphate (R01132, EC 2.4.2.8). Catalysed by hypoxanthine phosphoribosyltransferase: hprT (TUM17387_30440).
* dGTP => Deoxyguanosine. dGTP + H2O <=> Deoxyguanosine + Triphosphate (R01856, EC 3.1.5.1). Catalysed by dGTPase: dgt (TUM17387_19250), TUM17387_19590.
* dGMP => Deoxyguanosine. dGMP + H2O <=> Deoxyguanosine + Orthophosphate (R01968, EC 3.1.3.5, 3.1.3.89). Catalysed by 5'-nucleotidase: TUM17387_26200; 5'-nucleotidase: nagD; 5'/3'-nucleotidase: surE; 5'-deoxynucleotidase: TUM17387_19600; 5'-nucleotidase / UDP-sugar diphosphatase: ushA.
* Deoxyguanosine <=> Guanine. Deoxyguanosine + Orthophosphate <=> Guanine + 2-Deoxy-D-ribose 1-phosphate (R01969, EC 2.4.2.1). Catalysed by purine-nucleoside phosphorylase: deoD-1, deoD2.
* Guanine => GMP. GMP + Diphosphate <=> Guanine + 5-Phospho-alpha-D-ribose 1-diphosphate (R01229, EC 2.4.2.8). Catalysed by hypoxanthine phosphoribosyltransferase: hprT.
* dGMP <=> dGDP. ATP + dGMP <=> ADP + dGDP (R02090, EC 2.7.4.8). Catalysed by guanylate kinase: gmk.
* CMP => Cytosine. CMP + H2O <=> Cytosine + D-Ribose 5-phosphate (R00510, EC 3.2.2.10). Catalysed by pyrimidine/purine-5'-nucleotide nucleosidase: TUM17387_12220.
* Uracil => UMP. UMP + Diphosphate <=> Uracil + 5-Phospho-alpha-D-ribose 1-diphosphate (R00966, EC 2.4.2.9). Catalysed by uracil phosphoribosyltransferase: upp (TUM17387_23690).
* UMP => Uridine. UMP + H2O <=> Uridine + Orthophosphate (R00963, EC 3.1.3.5, 3.1.3.-). Catalysed by 5'-nucleotidase: TUM17387_26200; 5'-nucleotidase: nagD; 5'/3'-nucleotidase: surE; pyrimidine 5'-nucleotidase: yjjG (TUM17387_35840); 5'-nucleotidase / UDP-sugar diphosphatase: ushA.
* Uridine => UMP. ATP + Uridine <=> ADP + UMP (R00964, EC 2.7.1.48). Catalysed by uridine kinase: udk (TUM17387_17820).
* UMP => Uracil. UMP + H2O <=> Uracil + D-Ribose 5-phosphate (R12955, EC 3.2.2.10). Catalysed by pyrimidine/purine-5'-nucleotide nucleosidase: TUM17387_12220.
* Uridine => UMP. GTP + Uridine <=> GDP + UMP (R00968, EC 2.7.1.48). Catalysed by uridine kinase: udk.
* Uridine => Uracil. Uridine + H2O <=> Uracil + D-Ribose (R01080, EC 3.2.2.3, 3.2.2.8). Catalysed by pyrimidine-specific ribonucleoside hydrolase: rihA (TUM17387_08680).
* Uridine <=> Uracil. Uridine + Orthophosphate <=> Uracil + alpha-D-Ribose 1-phosphate (R01876, EC 2.4.2.3). Catalysed by uridine phosphorylase: nadP (TUM17387_04940), udp (TUM17387_34640).
* CMP => Cytidine. CMP + H2O <=> Cytidine + Orthophosphate (R00511, EC 3.1.3.5, 3.1.3.-). Catalysed by 5'-nucleotidase: TUM17387_26200; 5'-nucleotidase: nagD; 5'/3'-nucleotidase: surE; pyrimidine 5'-nucleotidase: yjjG; 5'-nucleotidase / UDP-sugar diphosphatase: ushA.
* Cytidine => CMP. ATP + Cytidine <=> ADP + CMP (R00513, EC 2.7.1.48). Catalysed by uridine kinase: udk.
* CMP <=> CDP. ATP + CMP <=> ADP + CDP (R00512, EC 2.7.4.25). Catalysed by CMP/dCMP kinase: cmk (TUM17387_19510).
* Cytidine => CMP. GTP + Cytidine <=> GDP + CMP (R00517, EC 2.7.1.48). Catalysed by uridine kinase: udk.
* Cytidine => Uridine. Cytidine + H2O <=> Uridine + Ammonia (R01878, EC 3.5.4.5). Catalysed by cytidine deaminase: cdd (TUM17387_22200).
* Cytidine => Cytosine. Cytidine + H2O <=> Cytosine + D-Ribose (R02137, EC 3.2.2.8). Catalysed by pyrimidine-specific ribonucleoside hydrolase: rihA.
* dUMP => dUDP. ATP + dUMP <=> ADP + dUDP (R02098, EC 2.7.4.9). Catalysed by dTMP kinase: tmk.
* dUMP => Deoxyuridine. dUMP + H2O <=> Deoxyuridine + Orthophosphate (R02102, EC 3.1.3.5, 3.1.3.89, 3.1.3.-). Catalysed by 5'-nucleotidase: TUM17387_26200; 5'-nucleotidase: nagD; 5'/3'-nucleotidase: surE; 5'-deoxynucleotidase: TUM17387_19600; pyrimidine 5'-nucleotidase: yjjG; 5'-nucleotidase / UDP-sugar diphosphatase: ushA.
* Deoxyuridine => dUMP. ATP + Deoxyuridine <=> ADP + dUMP (R02099, EC 2.7.1.21). Catalysed by thymidine kinase: tdk (TUM17387_13250).
* dCMP => Deoxycytidine. dCMP + H2O <=> Deoxycytidine + Orthophosphate (R01664, EC 3.1.3.5, 3.1.3.89, 3.1.3.-). Catalysed by 5'-nucleotidase: TUM17387_26200; 5'-nucleotidase: nagD; 5'/3'-nucleotidase: surE; 5'-deoxynucleotidase: TUM17387_19600; pyrimidine 5'-nucleotidase: yjjG; 5'-nucleotidase / UDP-sugar diphosphatase: ushA.
* dCMP <=> dCDP. ATP + dCMP <=> ADP + dCDP (R01665, EC 2.7.4.25). Catalysed by CMP/dCMP kinase: cmk.
* Deoxycytidine => Deoxyuridine. Deoxycytidine + H2O <=> Deoxyuridine + Ammonia (R02485, EC 3.5.4.5). Catalysed by cytidine deaminase: cdd.
* dCTP => dUTP. dCTP + H2O <=> dUTP + Ammonia (R02325, EC 3.5.4.13). Catalysed by dCTP deaminase: dcd (TUM17387_17830).
* dTMP => Thymidine. dTMP + H2O <=> Thymidine + Orthophosphate (R01569, EC 3.1.3.5, 3.1.3.89, 3.1.3.-). Catalysed by 5'-nucleotidase: TUM17387_26200; 5'-nucleotidase: nagD; 5'/3'-nucleotidase: surE; 5'-deoxynucleotidase: TUM17387_19600; pyrimidine 5'-nucleotidase: yjjG; 5'-nucleotidase / UDP-sugar diphosphatase: ushA.
* Thymidine => dTMP. ATP + Thymidine <=> ADP + dTMP (R01567, EC 2.7.1.21). Catalysed by thymidine kinase: tdk.
* dTMP => Thymine. dTMP + H2O <=> Thymine + 2-Deoxy-D-ribose 1-phosphate (R12956, EC 3.2.2.10). Catalysed by pyrimidine/purine-5'-nucleotide nucleosidase: TUM17387_12220.
* Thymidine <=> Thymine. Thymidine + Orthophosphate <=> Thymine + 2-Deoxy-D-ribose 1-phosphate (R01570, EC 2.4.2.4). Catalysed by thymidine phosphorylase: deoA (TUM17387_28760).
* dTTP => dTMP. dTTP + H2O <=> dTMP + Diphosphate (R11323, EC 3.6.1.9, 3.6.1.-). Catalysed by nucleoside triphosphate diphosphatase: TUM17387_12390; nucleoside triphosphate pyrophosphatase: TUM17387_34090.
* Inosine <=> IMP. ATP + Inosine <=> ADP + IMP (R01131, EC 2.7.1.73). Catalysed by inosine kinase: gsk (TUM17387_15270).
* Adenosine <=> Adenine. Adenosine + Orthophosphate <=> Adenine + alpha-D-Ribose 1-phosphate (R01561, EC 2.4.2.1). Catalysed by purine-nucleoside phosphorylase: deoD-1, deoD2; purine-nucleoside/S-methyl-5'-thioadenosine phosphorylase / adenosine deaminase: yfiH.
* Xanthine => Xanthosine 5'-phosphate. Xanthosine 5'-phosphate + Diphosphate <=> Xanthine + 5-Phospho-alpha-D-ribose 1-diphosphate (R02142, EC 2.4.2.8). Catalysed by hypoxanthine phosphoribosyltransferase: hprT.
* Xanthosine 5'-phosphate => Xanthosine. Xanthosine 5'-phosphate + H2O <=> Xanthosine + Orthophosphate (R02719, EC 3.1.3.5). Catalysed by 5'-nucleotidase: TUM17387_26200; 5'-nucleotidase: nagD; 5'/3'-nucleotidase: surE; 5'-nucleotidase / UDP-sugar diphosphatase: ushA.
* Xanthosine <=> Xanthine. Xanthosine + Orthophosphate <=> Xanthine + alpha-D-Ribose 1-phosphate (R02297, EC 2.4.2.1). Catalysed by purine-nucleoside phosphorylase: deoD-1, deoD2.
* ATP => AMP. ATP + H2O <=> AMP + Diphosphate (R00087, EC 3.6.1.9). Catalysed by nucleoside triphosphate diphosphatase: TUM17387_12390.
* ATP => dATP. ATP + Formate <=> dATP + CO2 + H2O (R11634, EC 1.1.98.6). Catalysed by ribonucleoside-triphosphate reductase (formate): nrdD (TUM17387_24540).
* GTP => GMP. GTP + H2O <=> GMP + Diphosphate (R00426, EC 3.6.1.9). Catalysed by nucleoside triphosphate diphosphatase: TUM17387_12390.
* GTP => dGTP. GTP + Formate <=> dGTP + CO2 + H2O (R11633, EC 1.1.98.6). Catalysed by ribonucleoside-triphosphate reductase (formate): nrdD.
* UTP => UMP. UTP + H2O <=> UMP + Diphosphate (R00662, EC 3.6.1.9, 3.6.1.-). Catalysed by nucleoside triphosphate diphosphatase: TUM17387_12390; nucleoside triphosphate pyrophosphatase: TUM17387_34090.
* UTP => dUTP. UTP + Formate <=> dUTP + CO2 + H2O (R11635, EC 1.1.98.6). Catalysed by ribonucleoside-triphosphate reductase (formate): nrdD.
* CTP => CMP. CTP + H2O <=> CMP + Diphosphate (R00515, EC 3.6.1.9, 3.6.1.-). Catalysed by nucleoside triphosphate diphosphatase: TUM17387_12390; nucleoside triphosphate pyrophosphatase: TUM17387_34090.
* CTP => dCTP. CTP + Formate <=> dCTP + CO2 + H2O (R11636, EC 1.1.98.6). Catalysed by ribonucleoside-triphosphate reductase (formate): nrdD.
* Guanosine <=> GMP. ATP + Guanosine <=> ADP + GMP (R01228, EC 2.7.1.73). Catalysed by inosine kinase: gsk.
* XTP => Xanthosine 5'-phosphate. XTP + H2O <=> Xanthosine 5'-phosphate + Diphosphate (R02720, EC 3.6.1.66). Catalysed by XTP/dITP diphosphohydrolase: TUM17387_27940.
* dIDP <=> dITP. ATP + dIDP <=> ADP + dITP (R03530, EC 2.7.4.6). Catalysed by nucleoside-diphosphate kinase: ndk.
* dITP => 2'-Deoxyinosine 5'-phosphate. dITP + H2O <=> 2'-Deoxyinosine 5'-phosphate + Diphosphate (R03531, EC 3.6.1.66). Catalysed by XTP/dITP diphosphohydrolase: TUM17387_27940.
* 2'-Deoxyinosine 5'-phosphate => Deoxyinosine. 2'-Deoxyinosine 5'-phosphate + H2O <=> Deoxyinosine + Orthophosphate (R12958, EC 3.1.3.5, 3.1.3.89). Catalysed by 5'-nucleotidase: TUM17387_26200; 5'-nucleotidase: nagD; 5'/3'-nucleotidase: surE; 5'-deoxynucleotidase: TUM17387_19600; 5'-nucleotidase / UDP-sugar diphosphatase: ushA.
* Deoxyinosine <=> Hypoxanthine. Deoxyinosine + Orthophosphate <=> Hypoxanthine + 2-Deoxy-D-ribose 1-phosphate (R02748, EC 2.4.2.1). Catalysed by purine-nucleoside phosphorylase: deoD-1, deoD2.
* XTP => XDP. XTP + H2O <=> XDP + Orthophosphate (R12589, EC 3.6.1.73). Catalysed by inosine/xanthosine triphosphatase: TUM17387_30800.
* ITP => IDP. ITP + H2O <=> IDP + Orthophosphate (R00719, EC 3.6.1.73). Catalysed by inosine/xanthosine triphosphatase: TUM17387_30800.
* IDP <=> ITP. ATP + IDP <=> ADP + ITP (R00722, EC 2.7.4.6). Catalysed by nucleoside-diphosphate kinase: ndk.
* dAMP <=> dADP. ATP + dAMP <=> ADP + dADP (R01547, EC 2.7.4.3). Catalysed by adenylate kinase: adk.
* dAMP => Deoxyadenosine. dAMP + H2O <=> Deoxyadenosine + Orthophosphate (R02088, EC 3.1.3.5, 3.1.3.89). Catalysed by 5'-nucleotidase: TUM17387_26200; 5'-nucleotidase: nagD; 5'/3'-nucleotidase: surE; 5'-deoxynucleotidase: TUM17387_19600; 5'-nucleotidase / UDP-sugar diphosphatase: ushA.
* Deoxyadenosine => Deoxyinosine. Deoxyadenosine + H2O <=> Deoxyinosine + Ammonia (R02556, EC 3.5.4.4). Catalysed by adenosine deaminase: add.
* Deoxyadenosine <=> Adenine. Deoxyadenosine + Orthophosphate <=> Adenine + 2-Deoxy-D-ribose 1-phosphate (R02557, EC 2.4.2.1). Catalysed by purine-nucleoside phosphorylase: deoD-1, deoD2.

The pathway described above: Nucleotide metabolism - Shewanella carassii
KEGG pathway scaa01232
Class: Pathway map

Modules complete in this genome:
* Adenine ribonucleotide biosynthesis, IMP => ADP,ATP (M00049)
* Guanine ribonucleotide biosynthesis, IMP => GDP,GTP (M00050)
* Pyrimidine ribonucleotide biosynthesis, UMP => UDP/UTP,CDP/CTP (M00052)
* Deoxyribonucleotide biosynthesis, ADP/GDP/CDP/UDP => dATP/dGTP/dCTP/dUTP (M00053)
* Pyrimidine deoxyribonucleotide biosynthesis, UDP => dTTP (M00938)
